One subsystem of Path2Models BMID000000142522, a genome-scale metabolic model of Coprococcus catus GD/7: 1 reaction and 1 gene.
The model assigns no subsystems; reactions are grouped by the KEGG pathway of their KEGG reaction, so a group may be only a fragment of its pathway. Arrows are two-way because the pipeline did not curate directions.

reaction | equation | compartment | EC | gene rule | PMID
sedoheptulose-7-phosphate:D-glyceraldehyde-3-phosphate glycolaldehydetransferase | sedoheptulose 7-phosphate(2-) + 1-deoxy-1-imino-D-erythrose 4-phosphate <=> 3-amino-3-deoxy-D-fructose 6-phosphate + D-ribose 5-phosphate | intracellular | 2.2.1.-, 2.2.1.1 | CC1_24740 | -

Subsystem: Biosynthesis of ansamycins